# Cardiolipin Biosynthesis CL(a-15:0/18:0/i-18:0/24:0) (SMP0320182)

Organism: Mus musculus
Category: Metabolite Pathway / Metabolic

## Summary
Cardiolipin (CL) is an important component of the inner mitochondrial membrane where it constitutes about 20% of the total lipid composition. It is essential for the optimal function of numerous enzymes that are involved in mitochondrial energy metabolism (Wikipedia). Cardiolipin biosynthesis occurs mainly in the mitochondria, but there also exists an alternative synthesis route for CDP-diacylglycerol that takes place in the endoplasmic reticulum. This second route may supplement this pathway. All membrane-localized enzymes are coloured dark green in the image. First, dihydroxyacetone phosphate (or glycerone phosphate) from glycolysis is used by the cytosolic enzyme glycerol-3-phosphate dehydrogenase [NAD(+)] to synthesize sn-glycerol 3-phosphate. Second, the mitochondrial outer membrane enzyme glycerol-3-phosphate acyltransferase esterifies an acyl-group to the sn-1 position of sn-glycerol 3-phosphate to form 1-acyl-sn-glycerol 3-phosphate (lysophosphatidic acid or LPA). Third, the enzyme 1-acyl-sn-glycerol-3-phosphate acyltransferase converts LPA into phosphatidic acid (PA or 1,2-diacyl-sn-glycerol 3-phosphate) by esterifying an acyl-group to the sn-2 position of the glycerol backbone. PA is then transferred to the inner mitochondrial membrane to continue cardiolipin synthesis. Fourth, magnesium-dependent phosphatidate cytidylyltransferase catalyzes the conversion of PA into CDP-diacylglycerol. Fifth, CDP-diacylglycerol--glycerol-3-phosphate 3-phosphatidyltransferase synthesizes phosphatidylglycerophosphate (PGP). Sixth, phosphatidylglycerophosphatase and protein-tyrosine phosphatase dephosphorylates PGP to form phosphatidylglycerol (PG). Last, cardiolipin synthase catalyzes the synthesis of cardiolipin by transferring a phosphatidyl group from a second CDP-diacylglycerol to PG. It requires a divalent metal cation cofactor.

## Proteins
Glycerol-3-phosphate dehydrogenase [NAD(+)], cytoplasmic (Gpd1, P13707); Glycerol-3-phosphate dehydrogenase [NAD(+)], cytoplasmic (Gpd1, Q5DTS5); 1-Acyl-sn-glycerol-3-phosphate acyltransferase epsilon (Agpat5, Q9D1E8); 1-acyl-sn-glycerol-3-phosphate acyltransferase epsilon (Agpat5, Q8CGN6); Phosphatidate cytidylyltransferase 2 (Cds2, Q99L43); Phosphatidate cytidylyltransferase 2 (Cds2, Q6NSU1); CDP-diacylglycerol--glycerol-3-phosphate 3-phosphatidyltransferase, mitochondrial (Pgs1, Q8BHF7); CDP-diacylglycerol--glycerol-3-phosphate 3-phosphatidyltransferase, mitochondrial (Pgs1, Q8R4R7); Phosphatidylglycerophosphatase and protein-tyrosine phosphatase 1 (Ptpmt1, Q66GT5); Phosphatidylglycerophosphatase and protein-tyrosine phosphatase 1 (Ptpmt1, Q9D622); Glycerol-3-phosphate acyltransferase; Cardiolipin synthase

## Genes in the diagram
Gpam, Crls1

## Metabolites
Anteisopentadecanoyl-CoA; Coenzyme A; Cytidine monophosphate; Cytidine triphosphate; Dihydroxyacetone phosphate; Glycerol 3-phosphate; Hydrogen Ion; NAD; NADH; PG(16:0/16:0); Phosphate; Pyrophosphate; Stearoyl-CoA; Water

## Reactions among these elements
1. Dihydroxyacetone phosphate + NADH => Glycerol 3-phosphate + NAD; catalyst: Glycerol-3-phosphate dehydrogenase [NAD(+)], cytoplasmic (Gpd1)

## References
PMID 3027100, PMID 3755721, PMID 3015943, PMID 1721057, PMID 16682971, PMID 16141072